One subsystem of ArabidopsisCoreModel (emilpaulitz/PCM), a genome-scale metabolic model of Arabidopsis thaliana: 5 reactions and 6 genes.

reaction | equation | compartment | EC | gene rule | PMID
GTP 7,8-8,9-dihydrolase (diphosphate-forming) | 4 H2O + Guanosine triphosphate <-> H+ + 2 Orthophosphate + Formate + 2,5-Diamino-6-(5-phospho-D-ribosylamino)pyrimidin-4(3H)-one | chloroplast | 3.5.4.25 | GCH | -
diaminohydroxyphosphoribosylaminopyrimidine deaminase; 3.5.4.26 | H2O + H+ + 2,5-Diamino-6-(5-phospho-D-ribosylamino)pyrimidin-4(3H)-one -> Ammonia + 5-Amino-6-(5'-phosphoribosylamino)uracil | chloroplast | 3.5.4.26 | PHS1 or PyrD | -
aminodioxyphosphoribosylaminopyrimidine reductase; 1.1.1.193 | H+ + NADPH + 5-Amino-6-(5'-phosphoribosylamino)uracil -> NADP+ + 5-Amino-6-(5'-phospho-D-ribitylamino)uracil | chloroplast | 1.1.1.193 | PHS1 or PyrD | -
5-amino-6-(5-phospho-D-ribitylamino)uracil phosphohydrolase | H2O + 5-Amino-6-(5'-phospho-D-ribitylamino)uracil <-> 2 H+ + Orthophosphate + 5-Amino-6-(1-D-ribitylamino)uracil | chloroplast | 3.1.3.104 | FHY1 or AT4G11570 | -
riboflavin synthase; 2.5.1.9 | 2 6,7-Dimethyl-8-(D-ribityl)lumazine -> 5-Amino-6-(1-D-ribitylamino)uracil + Riboflavin | chloroplast | 2.5.1.9 | AT2G20690 | -

Subsystem: Riboflavin metabolism,MetaCyc:flavin biosynthesis I (bacteria and plants)